AAA027D23Balanced (celawson87/reverseEcology): De Novo Purine Biosynthesis
Organism: an organism or community that the file does not name
6 reactions and 4 genes.

reaction | equation | compartment | EC | gene rule | PMID
rxn03137: 10-Formyltetrahydrofolate:5'-phosphoribosyl-5-amino-4- | 10-Formyltetrahydrofolate + AICAR ⇌ Tetrahydrofolate + FAICAR | cytoplasm | 2.1.2.3 | kb|g.236157.CDS.449 and kb|g.236157.CDS.449 | -
rxn00832: IMP 1,2-hydrolase (decyclizing) | H2O + IMP ⇌ FAICAR | cytoplasm | 3.5.4.10 | kb|g.236157.CDS.449 and kb|g.236157.CDS.449 | -
rxn02895: 5-Phospho-D-ribosylamine:glycine ligase (ADP-forming) | Glycine + ATP + 5-Phosphoribosylamine → H+ + Phosphate + ADP + GAR | cytoplasm | 6.3.4.13 | kb|g.236157.CDS.1024 | -
rxn05229: NCAIR synthetase and NCAIR mutase | ATP + AIR + H2CO3 → H+ + Phosphate + ADP + 5'-Phosphoribosyl-4-carboxy-5-aminoimidazole | cytoplasm | - | kb|g.236157.CDS.1098 and unknown gene | -
rxn03147: 1-(5-Phosphoribosyl)-5-amino-4-carboxyimidazole:L-aspartate ligase | ATP + 5'-Phosphoribosyl-4-carboxy-5-aminoimidazole + L-Aspartate → 2 H+ + Phosphate + ADP + SAICAR | cytoplasm | 6.3.2.6 | kb|g.236157.CDS.1022 | -
rxn02938: 1-(5-Phospho-D-ribosyl)-5-amino-4-imidazolecarboxylate carboxy-lyase | H+ + 5'-Phosphoribosyl-4-carboxy-5-aminoimidazole → CO2 + AIR | cytoplasm | 4.1.1.21 | kb|g.236157.CDS.1098 | -

Genes: kb|g.236157.CDS.1098, kb|g.236157.CDS.449, kb|g.236157.CDS.1022, kb|g.236157.CDS.1024